Phosphatidylinositol phosphate metabolism in Homo sapiens
Subsystem of blankName (saracardoso/Metabolic_Models), a genome-scale metabolic model of Homo sapiens. It holds 8 reactions and 9 genes.

- H2O + phosphatidylinositol-4,5-bisphosphate <=> 1-phosphatidyl-1D-myo-inositol-5-phosphate + Pi in the nucleus. Phosphatidylinositol-3,4-Bisphosphate 4-Phosphatase (EC 3.1.3.66), no gene assigned. PMID 11756679, 7556092, 7567999, 9295334, 9356448. MetaNetX MNXR102717.
- 1-phosphatidyl-1D-myo-inositol-5-phosphate + H2O => PI pool + Pi in the nucleus. Phosphatidylinositol-3,4,5-Trisphosphate 3-Phosphatase (EC 3.1.3.67), no gene assigned. PMID 7556092, 9367831. MetaNetX MNXR103512. Closed in the default model.
- H2O + PI pool => H+ + inositol + phosphatidate-LD-PI pool in the cytosol. Phospholipase D (EC 3.1.4.4), encoded by PLD2. PMID 3135804. MetaNetX MNXR103861.
- H2O + PI pool => H+ + inositol + phosphatidate-LD-PI pool in the endoplasmic reticulum. Phospholipase D (EC 3.1.4.4), encoded by PLD1. PMID 3135804. MetaNetX MNXR103861. Closed in the default model.
- H2O + phosphatidylinositol-4,5-bisphosphate <=> Pi + 1-phosphatidyl-1D-myo-inositol-5-phosphate in the mitochondria. Phosphatidylinositol-3,4-Bisphosphate 4-Phosphatase (EC 3.1.3.66), encoded by OXSM. PMID 11756679, 7556092, 7567999, 9295334, 9356448. MetaNetX MNXR102717.
- ATP + 1-phosphatidyl-1D-myo-inositol-5-phosphate => ADP + H+ + phosphatidylinositol-4,5-bisphosphate in the mitochondria. 1-Phosphatidylinositol 4-Kinase (EC 2.7.1.67), encoded by PI4KB or PI4KA. PMID 10358929, 11493657, 7961848, 9211928. MetaNetX MNXR102819.
- ATP + phosphatidylinositol-3,5-bisphosphate => ADP + H+ + phosphatidylinositol-3,4,5-trisphosphate in the endoplasmic reticulum. 1-Phosphatidylinositol-4-Phosphate 5-Kinase (EC 2.7.1.68), encoded by PIP4K2A or PIP4K2C or PIP4K2B. PMID 10231032, 10358929, 11493657, 9211928. MetaNetX MNXR103589. Closed in the default model.
- H2O + phosphatidylinositol-3,4,5-trisphosphate => phosphatidylinositol-3,5-bisphosphate + Pi in the endoplasmic reticulum. Phosphatidylinositol-3,4,5-Trisphosphate 3-Phosphatase (EC 3.1.3.67), encoded by TPTE2. PMID 7556092. MetaNetX MNXR103860. Closed in the default model.